B2M13 (sirno/niche_expansion_data): Transport, Outer Membrane
Organism: an organism or community that the file does not name
41 reactions and 19 genes.
The model file names no subsystems; reactions are grouped by the subsystem or pathway that their identifiers have in BiGG, VMH, KEGG or MetaCyc, so a group may be only a fragment of its pathway.

- 3-Methylbutanoic acid [extracellular space] ⇌ 3-Methylbutanoic acid [periplasm]. 3-methylbutanoic acid transport via diffusion (extracellular to periplasm), encoded by SEED_fig_6666666_289157_peg_715.
- 4-Hydroxybenzoate [extracellular space] ⇌ 4-Hydroxybenzoate [periplasm]. 4-Hydroxybenzoate transport (extracellular), encoded by SEED_fig_6666666_289157_peg_715.
- Adenosine [extracellular space] ⇌ Adenosine [periplasm]. Adenosine transport via diffusion (extracellular to periplasm), encoded by SEED_fig_6666666_289157_peg_2823.
- Arsenate [extracellular space] ⇌ Arsenate [periplasm]. Arsenate transporter (extracellular to periplasm), encoded by SEED_fig_6666666_289157_peg_715.
- Benzyl alcohol [periplasm] ⇌ Benzyl alcohol [extracellular space]. Benzyl alcohol transport via diffusion (extraorganism to periplasm), encoded by SEED_fig_6666666_289157_peg_715.
- Choline sulfate [extracellular space] ⇌ Choline sulfate [periplasm]. CHOLS LPAREN ex RPAREN, encoded by SEED_fig_6666666_289157_peg_351.
- Chloramphenicol [periplasm] + H+ [periplasm] → H+ [cytosol] + Chloramphenicol [extracellular space]. Chloramphenicol transport via TolC system, encoded by (SEED_fig_6666666_289157_peg_1181 and SEED_fig_6666666_289157_peg_3523) or (SEED_fig_6666666_289157_peg_1181 and SEED_fig_6666666_289157_peg_3524) or (SEED_fig_6666666_289157_peg_1181 and SEED_fig_6666666_289157_peg_3523 and SEED_fig_6666666_289157_peg_3524).
- Chromate [extracellular space] ⇌ Chromate [periplasm]. Cromate transport via diffusion (extracellular to periplasm), encoded by SEED_fig_6666666_289157_peg_715.
- Deoxyadenosine [extracellular space] ⇌ Deoxyadenosine [periplasm]. Deoxyadenosine transport via diffusion (extracellular to periplasm), encoded by SEED_fig_6666666_289157_peg_2823.
- Deoxycytidine [extracellular space] ⇌ Deoxycytidine [periplasm]. Deoxycytidine transport via diffusion (extracellular to periplasm), encoded by SEED_fig_6666666_289157_peg_2823.
- Dodecanoate (n-C12:0) [extracellular space] → Dodecanoate (n-C12:0) [periplasm]. Fatty acid (dodecanoate) transport via facilitated irreversible diffusion (extracellular to periplasm), encoded by SEED_fig_6666666_289157_peg_1441.
- Doxorubicin [periplasm] + H+ [periplasm] → H+ [cytosol] + Doxorubicin [extracellular space]. Doxorubicin transport via TolC system, encoded by (SEED_fig_6666666_289157_peg_1181 and SEED_fig_6666666_289157_peg_3523) or (SEED_fig_6666666_289157_peg_1181 and SEED_fig_6666666_289157_peg_3524) or (SEED_fig_6666666_289157_peg_1181 and SEED_fig_6666666_289157_peg_3523 and SEED_fig_6666666_289157_peg_3524).
- Deoxyuridine [extracellular space] ⇌ Deoxyuridine [periplasm]. Deoxyuridine transport via diffusion (extracellular to periplasm), encoded by SEED_fig_6666666_289157_peg_2823.
- Fe(III)dicitrate [extracellular space] + H+ [periplasm] → H+ [cytosol] + Fe(III)dicitrate [periplasm]. Ferric-dicitrate transport via ton system (extracellular), encoded by SEED_fig_6666666_289157_peg_3040 or (SEED_fig_6666666_289157_peg_3040 and SEED_fig_6666666_289157_peg_3041) or (SEED_fig_6666666_289157_peg_192 and SEED_fig_6666666_289157_peg_3040 and SEED_fig_6666666_289157_peg_329).
- Fe(III)hydroxamate [extracellular space] + H+ [periplasm] → H+ [cytosol] + Fe(III)hydroxamate [periplasm]. Fe(III)hydroxamine transport via ton system (extracellular), encoded by (SEED_fig_6666666_289157_peg_2180 and SEED_fig_6666666_289157_peg_3040) or (SEED_fig_6666666_289157_peg_3040 and SEED_fig_6666666_289157_peg_329) or (SEED_fig_6666666_289157_peg_2180 and SEED_fig_6666666_289157_peg_291 and SEED_fig_6666666_289157_peg_3041) or (SEED_fig_6666666_289157_peg_2180 and SEED_fig_6666666_289157_peg_3040 and SEED_fig_6666666_289157_peg_3041) or (SEED_fig_6666666_289157_peg_2557 and SEED_fig_6666666_289157_peg_3040 and SEED_fig_6666666_289157_peg_3041).
- Ferrichrome [extracellular space] + H+ [periplasm] → H+ [cytosol] + Ferrichrome [periplasm]. Ferrichrome transport via ton system (extracellular), encoded by (SEED_fig_6666666_289157_peg_2180 and SEED_fig_6666666_289157_peg_3040) or (SEED_fig_6666666_289157_peg_3040 and SEED_fig_6666666_289157_peg_329) or (SEED_fig_6666666_289157_peg_2180 and SEED_fig_6666666_289157_peg_291 and SEED_fig_6666666_289157_peg_3041) or (SEED_fig_6666666_289157_peg_2180 and SEED_fig_6666666_289157_peg_3040 and SEED_fig_6666666_289157_peg_3041) or (SEED_fig_6666666_289157_peg_2557 and SEED_fig_6666666_289157_peg_3040 and SEED_fig_6666666_289157_peg_3041).
- Fe-enterobactin [extracellular space] + H+ [periplasm] → H+ [cytosol] + Fe-enterobactin [periplasm]. Fe-enterobactin transport via ton system (extracellular), encoded by SEED_fig_6666666_289157_peg_3040 or (SEED_fig_6666666_289157_peg_291 and SEED_fig_6666666_289157_peg_3041) or (SEED_fig_6666666_289157_peg_3040 and SEED_fig_6666666_289157_peg_3041) or (SEED_fig_6666666_289157_peg_3040 and SEED_fig_6666666_289157_peg_329).
- Ferroxamine [extracellular space] + H+ [periplasm] → H+ [cytosol] + Ferroxamine [periplasm]. Ferroxamine transport via ton system (extracellular), encoded by (SEED_fig_6666666_289157_peg_2180 and SEED_fig_6666666_289157_peg_3040) or (SEED_fig_6666666_289157_peg_3040 and SEED_fig_6666666_289157_peg_329) or (SEED_fig_6666666_289157_peg_2180 and SEED_fig_6666666_289157_peg_291 and SEED_fig_6666666_289157_peg_3041) or (SEED_fig_6666666_289157_peg_2180 and SEED_fig_6666666_289157_peg_3040 and SEED_fig_6666666_289157_peg_3041) or (SEED_fig_6666666_289157_peg_2557 and SEED_fig_6666666_289157_peg_3040 and SEED_fig_6666666_289157_peg_3041).
- Fusidic acid [periplasm] + H+ [periplasm] → H+ [cytosol] + Fusidic acid [extracellular space]. Fusidic acid transport via TolC system, encoded by (SEED_fig_6666666_289157_peg_1181 and SEED_fig_6666666_289157_peg_3523) or (SEED_fig_6666666_289157_peg_1181 and SEED_fig_6666666_289157_peg_3524) or (SEED_fig_6666666_289157_peg_1181 and SEED_fig_6666666_289157_peg_3523 and SEED_fig_6666666_289157_peg_3524).
- Guanine [extracellular space] ⇌ Guanine [periplasm]. Guanine transport via diffusion (extracellular to periplasm), encoded by SEED_fig_6666666_289157_peg_2823 or SEED_fig_6666666_289157_peg_715.
- Hexadecanoate (n-C16:0) [extracellular space] → Hexadecanoate (n-C16:0) [periplasm]. Hexadecanoate transport via facilitated irreversible diffusion (extracellular to periplasm), encoded by SEED_fig_6666666_289157_peg_1441.
- Hexadecenoate (n-C16:1) [extracellular space] → Hexadecenoate (n-C16:1) [periplasm]. Hexadecenoate transport via facilitated irreversible diffusion (extracellular to periplasm), encoded by SEED_fig_6666666_289157_peg_1441.
- 4-Hydroxyphenylacetate [extracellular space] ⇌ 4-Hydroxyphenylacetate [periplasm]. 4-hydroxyphenylacetate transport via diffusion (extracellular to periplasm), encoded by SEED_fig_6666666_289157_peg_1143 or SEED_fig_6666666_289157_peg_1440 or SEED_fig_6666666_289157_peg_2116.
- Inosine [extracellular space] ⇌ Inosine [periplasm]. Inosine transport via diffusion (extracellular to periplasm), encoded by SEED_fig_6666666_289157_peg_2823.
- Maltohexaose [extracellular space] → Maltohexaose [periplasm]. Maltohexaose transport via diffusion (extracellular to periplasm) irreversible, no gene assigned.
- H+ [periplasm] + Minocycline [periplasm] → H+ [cytosol] + Minocycline [extracellular space]. Minocycline transport via TolC system, encoded by (SEED_fig_6666666_289157_peg_1181 and SEED_fig_6666666_289157_peg_3523) or (SEED_fig_6666666_289157_peg_1181 and SEED_fig_6666666_289157_peg_3524) or (SEED_fig_6666666_289157_peg_1181 and SEED_fig_6666666_289157_peg_3523 and SEED_fig_6666666_289157_peg_3524).
- Octadecanoate (n-C18:0) [extracellular space] → Octadecanoate (n-C18:0) [periplasm]. Octadecanoate transport via facilitated irreversible diffusion (extracellular to periplasm), encoded by SEED_fig_6666666_289157_peg_1441.
- Octadecenoate (n-C18:1) [extracellular space] → Octadecenoate (n-C18:1) [periplasm]. Octadecenoate (n-C18:1) transport via facilitated irreversible diffusion (extracellular to periplasm), encoded by SEED_fig_6666666_289157_peg_1441.
- Oxalate [extracellular space] ⇌ Oxalate [periplasm]. Oxalate:Formate antiporter (extracellular to periplasm), encoded by SEED_fig_6666666_289157_peg_715.
- Protoheme [periplasm] → Protoheme [extracellular space]. Protoheme transport irreversible out via diffusion (periplasm to extracellular), no gene assigned.
- H+ [periplasm] + Salmochelin-S4-Fe-III [extracellular space] → H+ [cytosol] + Salmochelin-S4-Fe-III [periplasm]. Salmochelin S4 Fe III transport via ton system extracellular, encoded by SEED_fig_6666666_289157_peg_3040 or SEED_fig_6666666_289157_peg_3178 or (SEED_fig_6666666_289157_peg_2620 and SEED_fig_6666666_289157_peg_3040) or (SEED_fig_6666666_289157_peg_291 and SEED_fig_6666666_289157_peg_3041) or (SEED_fig_6666666_289157_peg_3040 and SEED_fig_6666666_289157_peg_3041) or (SEED_fig_6666666_289157_peg_2620 and SEED_fig_6666666_289157_peg_3040 and SEED_fig_6666666_289157_peg_3041).
- Toluene [extracellular space] ⇌ Toluene [periplasm]. Toluene  outer membrane porin transport, encoded by SEED_fig_6666666_289157_peg_715.
- Tetradecanoate (n-C14:0) [extracellular space] → Tetradecanoate (n-C14:0) [periplasm]. Tetradecanoate transport via facilitated irreversible diffusion (extracellular to periplasm), encoded by SEED_fig_6666666_289157_peg_1441.
- Tetradecenoate (n-C14:1) [extracellular space] → Tetradecenoate (n-C14:1) [periplasm]. Tetradecenoate transport via facilitated irreversible diffusion (extracellular to periplasm), encoded by SEED_fig_6666666_289157_peg_1441.
- H+ [periplasm] + Tetracycline [periplasm] → H+ [cytosol] + Tetracycline [extracellular space]. Tetracycline transport via TolC system, encoded by (SEED_fig_6666666_289157_peg_1181 and SEED_fig_6666666_289157_peg_3523) or (SEED_fig_6666666_289157_peg_1181 and SEED_fig_6666666_289157_peg_3524) or (SEED_fig_6666666_289157_peg_1181 and SEED_fig_6666666_289157_peg_3523 and SEED_fig_6666666_289157_peg_3524).
- Uridine [extracellular space] ⇌ Uridine [periplasm]. Uridine transport via diffusion (extracellular to periplasm), encoded by SEED_fig_6666666_289157_peg_2823.
- Vanillate [extracellular space] ⇌ Vanillate [periplasm]. Vanillate transport via diffusion  extracellular to periplasm, no gene assigned.
- Novobiocin [extracellular space] ⇌ Novobiocin [periplasm]. Novobiocin transport via diffusion (extracellular to periplasm), spontaneous (no gene).
- H+ [periplasm] + Novobiocin [periplasm] → H+ [cytosol] + Novobiocin [extracellular space]. Novobiocin transport via TolC system, encoded by (SEED_fig_6666666_289157_peg_1181 and SEED_fig_6666666_289157_peg_3523) or (SEED_fig_6666666_289157_peg_1181 and SEED_fig_6666666_289157_peg_3524) or (SEED_fig_6666666_289157_peg_1181 and SEED_fig_6666666_289157_peg_3523 and SEED_fig_6666666_289157_peg_3524).
- Rifampin [extracellular space] ⇌ Rifampin [periplasm]. Rifampin transport via diffusion (extracellular to periplasm), spontaneous (no gene).
- H+ [periplasm] + Rifampin [periplasm] → H+ [cytosol] + Rifampin [extracellular space]. Rifampin transport via TolC system, encoded by (SEED_fig_6666666_289157_peg_1181 and SEED_fig_6666666_289157_peg_3523) or (SEED_fig_6666666_289157_peg_1181 and SEED_fig_6666666_289157_peg_3524) or (SEED_fig_6666666_289157_peg_1181 and SEED_fig_6666666_289157_peg_3523 and SEED_fig_6666666_289157_peg_3524).